1655.52 (emmamglass/Bacterial_Pathogens_GENRE_Database): Reactions with no subsystem
Organism: Actinomyces naeslundii
126 reactions and 169 genes.
Identifiers like ane:AN27039_0208 are KEGG genes, often of other species, which seem to stand in for this genome's matching genes.

1. R05659
   2-Inosose → D-2,3-Diketo 4-deoxy-epi-inositol + H2O  (cytosol)
   Genes: ane:AN27039_0208

2. Dihydrolipoamide Dehydrogenase, EC 1.8.1.4
   Dihydrolipoamide + NAD ⇌ Lipoamide + NADH + H+  (cytosol)
   Genes: hje:HacjB3_00135 or fre:Franean1_1780 or ane:AN27039_2505 or afw:Anae109_1998 or hsn:DV733_05575 or aos:AXE84_10455 or aqd:D1816_25410

3. PYRUVATEDECARB-RXN, EC 1.2.4.1
   Pyruvate + H+ + Lipoamide → S-Acetyldihydrolipoamide + CO2  (cytosol)
   Genes: aos:AXE84_10290 or ane:AN27039_2454

4. Pled, EC 2.7.7.65
   2 GTP ⇌ cdiGMP + 2 PPi + 2 H+  (cytosol)
   Genes: sulf:CAP31_05005 or din:Selin_2550 or mgm:Mmc1_2943 or afl:Aflv_1936 or slac:SKTS_23530 or mbu:Mbur_1899 or cpaf:C6V80_04745 or wsu:WS0344 or gba:J421_2715 or alp:LPB137_03155 or acp:A2cp1_0150 or rbs:RHODOSMS8_01342 or jas:FJQ89_27405 or pcay:FRD00_28285 or bid:Bind_1213 or paco:AACT_2886 or sdj:NCTC13534_02207 or rbt:NOVO_03935 or scl:sce2847 or din:Selin_0942 or brs:S23_30900

5. 2-Methyl-3-oxopropanoate:NAD+ oxidoreductase (CoA-propanoylating), EC 1.2.1.27
   3-Oxo-2-methylpropanoate + NAD + CoA ⇌ Propionyl-CoA + NADH + CO2  (cytosol)
   Genes: ane:AN27039_0189 or aos:AXE84_01640

6. Monocarboxylic acid amide amidohydrolase, EC 3.5.1.4
   Monocarboxylic acid amide + H2O ⇌ Carboxylic acid + NH3  (cytosol)
   Genes: vei:Veis_0353 or lagg:B0E33_10030

7. (Deoxyribonucleotide)n:5'-phospho-(deoxyribonucleotide)m ligase (AMP-forming), EC 6.5.1.1
   DNA 5'-phosphate + ATP ⇌ DNA + PPi + AMP  (cytosol)
   Genes: ppsy:AOC04_12150 or mgos:DIU38_006105

8. (Deoxyribonucleotide)n:5'-phospho-(deoxyribonucleotide)m ligase (AMP-forming, NMN-forming), EC 6.5.1.2
   NAD + DNA 5'-phosphate ⇌ AMP + Nicotinamide ribonucleotide + DNA  (cytosol)
   Genes: eex:EZJ17_02505 or ane:AN27039_0017 or tta:Theth_0908 or rum:CK1_05510 or avc:NCTC10951_00231

9. Udp Glucose Nad 6 Oxidoreductase
   H2O + NAD + UDP-glucose → UDPglucuronate + NADH + 4 H+  (cytosol)
   Genes: ane:AN27039_3018 or ane:AN27039_2154

10. Glucose 6-Phosphate Dehydrogenase (G6P-A), EC 1.1.1.49
   6-O-phosphonato-alpha-D-glucopyranose + NADP ⇌ NADPH + H+ + 6-phospho-D-glucono-1-5-lactone  (cytosol)
   Genes: ane:AN27039_2710 or aos:AXE84_11180

11. UDP-glucose:ditrans,octacis-undecaprenyl-phosphate glucose phosphotransferase, EC 2.7.8.31
   (2Z,6Z,10Z,14Z,18Z,22Z,26Z,30Z,34E,38E)-3,7,11,15,19,23,27,31,35,39,43-undecamethyltetratetraconta-2,6,10,14,18,22,26,30,34,38,42-undecaen-1-yl phosphate + UDP-glucose ⇌ alpha-D-Glucopyranosyl-diphospho-ditrans,octacis-undecaprenol + UMP  (cytosol)
   Genes: stes:MG068_09180 or hni:W911_04430

12. Minor Teichoic Acid Synthesis (N=30)
   30 UDP-N-acetyl-D-galactosamine + 30 H2O + 30 UDP-glucose ⇌ tcam + 30 UDP + 60 H+ + 30 UMP  (cytosol)

13. TECA4S
   H2O + 30 UDP-glucose + 30 UDP-N-acetyl-D-galactosamine ⇌ 30 UDP + 30 H+ + 30 UMP + tcam  (cytosol)

14. Poly(beta-D-mannuronate) C5-epimerase, EC 5.1.3.-
   (beta-D-Mannuronate)n ⇌ Alginate  (cytosol)
   Genes: sacg:FDZ84_26120

15. Geranylgeranyl Reductase
   Geranylgeranyl diphosphate + NADPH + 5 H+ ⇌ NADP + Phytyl diphosphate  (cytosol)
   Genes: cts:Ctha_1271

16. glutathione-disulfide reductase, EC 1.8.1.7
   NADH + H+ + Oxidized glutathione ⇌ NAD + 2 GSH  (cytosol)
   Genes: pzu:PHZ_c1988

17. 2-(S-Glutathionyl)acetyl chloride:glutathione R-transferase, EC 2.5.1.18
   GSH + 2-(S-Glutathionyl)acetyl chloride ⇌ 2-(S-Glutathionyl)acetyl glutathione  (cytosol)

18. 4-Carboxy-4-hydroxy-2-oxoadipate hydro-lyase, EC 4.2.1.80
   4-Carboxy-4-hydroxy-2-oxoadipate ⇌ 4-Carboxy-2-oxo-3-hexenedioate + H2O  (cytosol)
   Genes: ebw:BWG_0239

19. Cyanoglycoside glucohydrolase, EC 3.2.1.21
   Cyanoglycoside + H2O ⇌ Cyanohydrin + D-Glucose  (cytosol)
   Genes: aos:AXE84_01570 or ane:AN27039_0168 or noa:BKM31_32915

20. [enzyme]-S-sulfanylcysteine:tRNA-uridine sulfurtransferase(ATP-hydrolysing), EC 2.8.1.4
   tRNA uridine + C15812 + ATP ⇌ tRNA containing s2U + C15811 + PPi + AMP  (cytosol)
   Genes: ane:AN27039_2011 or aos:AXE84_08600

21. tRNA uridine 5-carboxymethylaminomethyl modification
   Glycine + 5-Formyltetrahydrofolate + AH2 + tRNA containing s2U ⇌ tRNA containing cnm5s2U + H2O + Tetrahydrofolate + A  (cytosol)
   Genes: fba:FIC_01068 or hyc:E5678_17615

22. Nadph:Acceptor Oxidoreductase, EC 1.6.99.1
   NADPH + H+ + A ⇌ NADP + AH2  (cytosol)
   Genes: pchi:PC41400_23905

23. Butanoyl Coa Acceptor 2 3 Oxidoreductase, EC 1.3.8.1
   Butyryl-CoA + A ⇌ Crotonyl-CoA + AH2  (cytosol)
   Genes: fnu:FN1424

24. Atp:L-Selenomethione S-Adenosyltransferase, EC 2.5.1.6
   H2O + ATP + Selenomethionine ⇌ Se-Adenosylselenomethionine + Phosphate + PPi + H+  (cytosol)
   Genes: aos:AXE84_10890

25. (FeFe)-hydrogenase, EC 1.12.7.2, 1.12.99.-
   2 H+ + 2 Reducedferredoxin ⇌ H2 + 2 Oxidizedferredoxin  (cytosol)
   Genes: thh:CDI07_08765 or barc:AOA65_1904 or blq:L21SP5_01257

26. Hydrogen-sulfide:ferredoxin oxidoreductase, EC 1.8.7.1
   7 H+ + Selenite + 6 Reducedferredoxin ⇌ 3 H2O + Selenide + 6 Oxidizedferredoxin  (cytosol)
   Genes: aos:AXE84_09040 or ane:AN27039_2128

27. rxn41598_c, EC 1.18.6.2
   40 H2O + 40 ATP + N2 + 12 Reduced-ferredoxins ⇌ 40 ADP + 40 Phosphate + 2 NH3 + 26 H+ + 3 H2 + 12 Oxidized-ferredoxins  (cytosol)

28. RXN-1161, EC 1.7.7.-
   6 Reduced-ferredoxins + Nitrite ⇌ 6 Oxidized-ferredoxins + H2O + NH3  (cytosol)

29. dTDPglucose 4-epimerase, EC 5.1.3.2
   dTDPglucose ⇌ dTDP-galactose  (cytosol)
   Genes: ane:AN27039_1717 or ppw:PputW619_1391 or taz:TREAZ_1406

30. Acyl-CoA:methylmalonyl-CoA C-acyltransferase (decarboxylating, oxoacyl- and enoyl-reducing), EC 2.3.1.111
   L-methylmalonyl-CoA + Acyl-CoA + NADPH + 4 H+ ⇌ Multi-methyl-branched acyl-CoA + H2O + NADP + CoA + CO2  (cytosol)
   Genes: fal:FRAAL1289

31. Starch Synthase, EC 2.4.1.21
   ADPglucose ⇌ ADP + Amylose  (cytosol)
   Genes: msao:MYCSP_05960 or srt:Srot_1592 or nfa:NFA_47250 or acry:AC20117_01910 or ane:AN27039_2904 or cbra:A6J81_23050

32. 1,4-alpha-glucan branching enzyme / starch branching enzyme class II (SBE2-1), EC 2.4.1.18
   2 Amylose ⇌ Starch  (cytosol)
   Genes: ane:AN27039_1999 or aos:AXE84_08560

33. [matodextrin has been excluded, C unbalanced]beta-amylase (BMY1) / 1,4-alpha-D-glucan maltohydrolase, EC 3.2.1.2
   Starch + H2O ⇌ Maltose  (cytosol)
   Genes: ane:AN27039_2003 or aos:AXE84_03910 or aos:AXE84_01530 or ane:AN27039_0153

34. Alpha-Amylase, Amy3, Putative / 1,4-Alpha-D-Glucan Glucanohydrolase, Putative, EC 3.2.1.1
   Starch ⇌ Dextrin  (cytosol)
   Genes: ane:AN27039_2003 or aos:AXE84_01530 or ane:AN27039_0153

35. R06199, EC 3.2.1.10, 3.2.1.3
   H2O + Dextrin ⇌ ALPHA-D-GLUCOSE  (cytosol)
   Genes: bcv:Bcav_0817 or aos:AXE84_08430 or ane:AN27039_1967

36. Melibiose Galactohydrolase (Glc-A)
   H2O + Melibiose ⇌ Galactose + ALPHA-D-GLUCOSE  (cytosol)
   Genes: ane:AN27039_1034

37. Isomaltase, EC 3.2.1.10
   2 H2O + Dextrin ⇌ 2 ALPHA-D-GLUCOSE  (cytosol)
   Genes: bcv:Bcav_0817 or aos:AXE84_08430 or ane:AN27039_1967

38. GDP-mannose:GlcA-beta-(1->2)-D-Man-alpha-(1->3)-D-Glc-beta-(1->4)-D-Glc-alpha-1-diphospho-ditrans,octacis-undecaprenol 4-beta-mannosyltransferase, EC 2.4.1.251
   D-GlcA-beta-(1->2)-D-Man-alpha-(1->3)-D-Glc-beta-(1->4)-D-Glc-alpha-1-diphospho-ditrans,octacis-undecaprenol + GDP-mannose ⇌ D-Man-beta-(1,4)- GlcA-beta-(1,2)-D-Man-alpha-(1,3)-D-Glc-beta-(1,4)-Glc-alpha-1-diphosphoundecaprenol + GDP  (cytosol)
   Genes: mik:FOE78_04005 or moy:CVS54_00661

39. 3'(2'),5'-BISPHOSPHATE-NUCLEOTIDASE-RXN, EC 3.1.3.7
   Adenosine 3-5-bisphosphate + H2O → Phosphate + AMP  (cytosol)
   Genes: ane:AN27039_0053 or dal:Dalk_2742 or kst:KSMBR1_2007

40. N-Acetylmuramoyl-Ala amidohydrolase, EC 3.5.1.28
   N-Acetylmuramoyl-Ala + H2O ⇌ N-Acetyl-D-muramoate + L-Alanine  (cytosol)
   Genes: sala:ESZ53_09815 or dpm:FNV33_04275 or pmq:PM3016_5419 or roc:HF520_02550 or micg:GJV80_20440

41. Protein biosynthesis
   0.5 L-Alanine + 0.25 L-Arginine + 0.5 L-Asparagine + 0.5 L-Aspartate + 0.05 L-Cysteine + 0.25 L-Glutamine + 0.5 L-Glutamate + 0.5 Glycine + 0.05 L-Histidine + 0.5 L-Isoleucine + 0.5 L-Leucine + 0.5 L-Lysine + 0.25 L-Methionine + 0.5 L-Phenylalanine + 0.25 L-Proline + 0.5 L-Serine + 0.5 L-Threonine + 0.05 L-Tryptophan + 0.25 L-Tyrosine + 0.5 L-Valine + H2O + 20 ATP → Protein biosynthesis + 20 ADP + 20 Phosphate  (cytosol)

42. Biomass Reaction
   0.4 Protein biosynthesis + 0.15 RNA transcription + 0.05 DNA replication + 0.05 Lipid + 0.2 Cofactor Pool + 20 H2O + 20 ATP → Biomass + 20 ADP + 20 Phosphate  (cytosol)

43. Protein synthesis (B. subtilis)
   0.4928 L-Glutamate + 0.7723 Glycine + 0.5051 L-Alanine + 0.6114 L-Lysine + 0.2801 L-Aspartate + 0.3653 L-Arginine + 0.4928 L-Glutamine + 0.4091 L-Serine + 0.2145 L-Methionine + 0.1028 L-Tryptophan + 0.3329 L-Phenylalanine + 0.2097 L-Tyrosine + 0.1073 L-Cysteine + 0.6555 L-Leucine + 0.1546 L-Histidine + 0.3041 L-Proline + 0.2801 L-Asparagine + 0.5807 L-Valine + 0.3526 L-Threonine + 0.5107 L-Isoleucine ⇌ Protein  (cytosol)

44. rxn05787
   Protein ⇌ L-Glutamyl-tRNA-Glu  (cytosol)

45. L Glutamate Trna Glu Ligase Amp Forming
   33 ATP + 26 L-Glutamate + 12 tRNA-Glu ⇌ 22 PPi + 43 AMP + 39 H+ + 6 L-Glutamyl-tRNA-Glu  (cytosol)

46. R05617_c
   14 Farnesylfarnesylgeraniol + 37 1-4-Dihydroxy-2-naphthoate ⇌ 47 2dmmq7 + 27 CO2 + 14 PPi + 135 H+  (cytosol)
   Genes: aos:AXE84_07260 or ane:AN27039_1628

47. NADH:(quinone-acceptor) oxidoreductase, EC 1.6.5.2
   Vitamin K + NADH + H+ ⇌ Reduced Vitamin K + NAD  (cytosol)
   Genes: sta:STHERM_c06030 or ane:AN27039_0852 or aos:AXE84_04300

48. (S)-2-Acetolactate pyruvate-lyase (carboxylating), EC 2.2.1.6
   Pyruvate + 2-Hydroxyethyl-ThPP ⇌ (2S)-2-hydroxy-2-methyl-3-oxobutanoate + TPP  (cytosol)
   Genes: aos:AXE84_00895 or ane:AN27039_0002 or aos:AXE84_00900

49. (S)-2-Aceto-2-hydroxybutanoate pyruvate-lyase (carboxylating), EC 2.2.1.6
   2-Oxobutyrate + 2-Hydroxyethyl-ThPP ⇌ 2-Aceto-2-hydroxybutanoate + TPP  (cytosol)
   Genes: aos:AXE84_00895 or ane:AN27039_0002 or aos:AXE84_00900

50. 2-Acetolactate pyruvate-lyase (carboxylating), EC 2.2.1.6
   Pyruvate + 2-Hydroxyethyl-ThPP ⇌ TPP + ALCTT  (cytosol)
   Genes: aos:AXE84_00895 or ane:AN27039_0002 or aos:AXE84_00900

51. Fructokinase, EC 2.7.1.1, 2.7.1.4
   ATP + D-Fructose ⇌ ADP + H+ + D-fructose-6-phosphate  (cytosol)
   Genes: ane:AN27039_0509

52. diphosphate:D-fructose-6-phosphate 1-phosphotransferase, EC 2.7.1.90
   PPi + D-fructose-6-phosphate → ADP + Phosphate + D-fructose-1,6-bisphosphate  (cytosol)
   Genes: aos:AXE84_11085 or ane:AN27039_2676 or ane:AN27039_2883 or aos:AXE84_11810

53. 6-Phospho-Beta-D-Glucosyl-(1->4)-D-Glucose 6-Phosphoglucohydrolase, EC 3.2.1.86
   cellobiose 6-phoshate + H2O ⇌ beta-D-Glucose + beta-D-Glucose 6-phosphate  (cytosol)
   Genes: ane:AN27039_2749 or aos:AXE84_11310

54. ATP:adenylylsulfate 3'-phosphotransferase, EC 2.7.1.25
   ATP + Adenylylselenate ⇌ 3'-Phosphoadenylylselenate + ADP + H+  (cytosol)
   Genes: pmob:HG718_01310 or fer:FNB15_04195

55. Atp R Mevalonate 5 Phosphotransferase
   2 Mevalonic acid + 9 ATP → 9 ADP + 11 H+ + 9 5-phosphomevalonate  (cytosol)
   Genes: aos:AXE84_09395

56. rxn03282, EC 1.1.1.1
   5beta-Cholestane-3alpha,7alpha,26-triol + NAD ⇌ 3alpha,7alpha-Dihydroxy-5beta-cholestan-26-al + NADH + H+  (cytosol)
   Genes: reh:H16_B1699 or blo:BL1090 or ret:RHE_CH00460

57. Purine-Nucleoside:Phosphate Ribosyltransferase, EC 2.4.2.1
   Purine + Ribose 1-phosphate → Nebularine + Phosphate  (cytosol)
   Genes: ane:AN27039_2999 or ane:AN27039_0810 or ane:AN27039_0044

58. L-1-Pyrroline-3-hydroxy-5-carboxylate:NAD+ oxidoreductase, EC 1.5.1.12
   2 H2O + NAD + 3-Hydroxy-L-1-pyrroline-5-carboxylate → NADH + ADP + (2S,4R)-2-amino-4-hydroxypentanedioate  (cytosol)
   Genes: aos:AXE84_11995 or ane:AN27039_2934

59. L-1-Pyrroline-3-hydroxy-5-carboxylate:NADP+ oxidoreductase, EC 1.5.1.12
   2 H2O + NADP + 3-Hydroxy-L-1-pyrroline-5-carboxylate → NADPH + ADP + (2S,4R)-2-amino-4-hydroxypentanedioate  (cytosol)
   Genes: aos:AXE84_11995 or ane:AN27039_2934

60. 4-(phosphonooxy)threonine:NAD oxidoreductase, EC 1.1.1.262
   NAD + 4-(Phosphonooxy)-threonine → NADH + CO2 + 3-Amino-2-oxopropyl phosphate  (cytosol)
   Genes: rhj:HZY79_12550

61. R05511_c, EC 3.1.1.45
   cis-2-Chlorodienelactone + H2O → 2-Chloromaleylacetate + ADP  (cytosol)
   Genes: jeu:BJP62_04065 or llu:AKJ09_01258

62. L-serine:tRNASec ligase (AMP-forming), EC 6.1.1.11
   tRNA(Sec) + ATP + L-Serine ⇌ L-Seryl-tRNA(Sec) + 2 ADP + PPi + AMP  (cytosol)
   Genes: ane:AN27039_0926

63. Methanol Hydrogen Peroxide Oxidoreductase, EC 1.11.1.21, 1.11.1.6, 1.11.1.7
   Methanol + H2O2 → Formaldehyde + 2 H2O  (cytosol)
   Genes: ane:AN27039_1181 or ane:AN27039_1182

64. CTP: 2-C-Methyl-D-erythritol 4-phosphate cytidylyltransferase, EC 2.7.7.60
   PPi + 4--cytidine5-diphospho-2-C-methyl-D-erythritol → ADP + CTP + 2-C-methyl-D-erythritol4-phosphate  (cytosol)
   Genes: aos:AXE84_03510 or orn:DV701_08480

65. CTP,CTP,ATP:tRNA cytidylyl,cytidylyl,adenylyltransferase, EC 2.7.7.72
   tRNA precursor + ATP + 2 CTP ⇌ tRNA with a 3' CCA end + 3 PPi  (cytosol)
   Genes: csci:HDCHBGLK_01292 or dak:DaAHT2_2074

66. ATP:tRNA adenylyltransferase, EC 2.7.7.72
   tRNA with a 3' CC + ATP ⇌ PPi + H+ + tRNA with a 3' CCA end  (cytosol)
   Genes: csci:HDCHBGLK_01292 or dak:DaAHT2_2074

67. CTP:tRNA cytidylyltransferase, EC 2.7.7.72
   CTP + tRNA precursor ⇌ tRNA with a 3' cytidine + PPi  (cytosol)
   Genes: csci:HDCHBGLK_01292 or dak:DaAHT2_2074

68. CTP:tRNA cytidylyltransferase, EC 2.7.7.72
   CTP + tRNA with a 3' cytidine ⇌ tRNA with a 3' CC + PPi + H+  (cytosol)
   Genes: csci:HDCHBGLK_01292 or dak:DaAHT2_2074

69. CDP-diacylglycerol synthetase (n-C14:0), EC 2.7.7.41
   1,2-ditetradecanoyl-sn-glycerol 3-phosphate + CTP ⇌ CDP-1,2-ditetradecanoylglycerol + PPi + H+  (cytosol)

70. Phosphatidylglycerol synthase (n-C14:0), EC 2.7.8.5
   Glycerol-3-phosphate + CDP-1,2-ditetradecanoylglycerol ⇌ CMP + Phosphatidylglycerophosphate ditetradecanoyl  (cytosol)

71. Lipid composition
   0.005 Phosphatidylglycerophosphate ditetradecanoyl + 0.005 Phosphatidylglycerophosphate dihexadecanoyl + 0.005 Diglucosyl-1,2 dimyristoylglycerol + 0.005 Monoglucosyl-1,2 dimyristoylglycerol + 0.005 Phosphatidylglycerol dioctadecanoyl + 0.005 Diglucosyl-1,2 dipalmitoylglycerol + 0.005 Monoglucosyl-1,2 dipalmitoylglycerol → Lipid  (cytosol)

72. RNA transcription
   0.5 CTP + 0.5 UTP + 2 ATP + 0.5 GTP + H2O → RNA transcription + 2 ADP + 2 Phosphate + PPi  (cytosol)

73. biotin carboxylase, EC 6.3.4.14
   ATP + H2CO3 + Holo-[carboxylase] ⇌ Carboxybiotin-carboxyl-carrier protein + ADP + Phosphate + H+  (cytosol)
   Genes: aos:AXE84_10955 or ane:AN27039_2640

74. Dolichyl-phosphate-D-mannose:protein O-D-mannosyltransferase, EC 2.4.1.109
   Protein serine + Dolichyl phosphate D-mannose ⇌ O-D-Mannosylprotein + H+ + Dolichyl phosphate  (cytosol)
   Genes: ane:AN27039_1348 or aos:AXE84_06285

75. Acylphosphatase, EC 3.6.1.7
   H2O + 1,3-Bisphospho-D-glycerate → Phosphate + H+ + 3-Phosphoglycerate  (cytosol)
   Genes: ane:AN27039_0105

76. Aconitate Hydratase, Glyoxysome, EC 4.2.1.3
   Citrate ⇌ Isocitrate  (cytosol)
   Genes: aos:AXE84_11695 or ane:AN27039_2851

77. UDP-N-acetyl-D-glucosamine:protein-O-beta-N-acetyl-D-glucosaminyl transferase, EC 2.4.1.255
   [Protein]-L-serine + UDP-N-acetylglucosamine ⇌ [Protein]-3-O-(N-acetyl-D-glucosaminyl)-L-serine + UDP  (cytosol)
   Genes: aos:AXE84_08295

78. Histidinol dehydrogenase, EC 1.1.1.23
   H2O + 2 NAD + L-Histidinol ⇌ 2 NADH + 3 H+ + L-Histidine  (cytosol)
   Genes: ane:AN27039_2318

79. 2-dehydro-L-idonate:NADP+ 5-oxidoreductase, EC 1.1.1.274
   2-Dehydro-D-galactonate + NADP ⇌ 2,5-diketo-D-gluconate + NADPH + H+  (cytosol)
   Genes: ane:AN27039_0823

80. O3-Acetyl-L-serine acetate-lyase (adding hydrogen sulfide), EC 2.5.1.47, 2.5.1.49
   H2S2O3 + O-Acetyl-L-serine + trdrd ⇌ Acetate + H+ + Sulfite + L-Cysteine + trdox  (cytosol)
   Genes: aos:AXE84_08855 or ane:AN27039_0480

81. O-Succinylhomoserine (Thiol)-Lyase, EC 2.5.1.48
   L-Cysteine + O-Succinyl-L-homoserine → Cystathionine + Succinate + H+  (cytosol)
   Genes: ane:AN27039_0914

82. O4 Succinyl L Homoserine Hydrogen Sulfide S 3 Amino 3 Carboxypropyl Transferase; O Succinyl L Homoserine Succinate Lyase Adding Hydrogen Sulfide
   Thioether + O-Succinyl-L-homoserine ⇌ Succinate + Homocysteine  (cytosol)
   Genes: ane:AN27039_0914

83. acyl-ACP:sn-glycerol-3-phosphate 1-O-acyltransferase, EC 2.3.1.15
   Glycerol-3-phosphate + Acyl-[acyl-carrier protein] ⇌ 1-Acyl-sn-glycerol 3-phosphate + ACP  (cytosol)
   Genes: syh:Syncc8109_2187

84. acyl-ACP:1-acyl-sn-glycerol-3-phosphate 2-O-acyltransferase, EC 2.3.1.51
   Acyl-[acyl-carrier protein] + 1-Acyl-sn-glycerol 3-phosphate ⇌ 1,2-diacyl-sn-glycerol 3-phosphate + ACP  (cytosol)
   Genes: ane:AN27039_2885 or ane:AN27039_2338 or avc:NCTC10951_00396

85. glycoprotein-phosphatidylinositol phosphatidohydrolase, EC 3.1.4.50
   H2O ⇌ 1,2-diacyl-sn-glycerol 3-phosphate  (cytosol)

86. Butyryl [Acyl Carrier Protein] Malonyl [Acyl Carrier Protein] C Acyltransferase Decarboxylating
   18 H+ + 15 Butyryl-ACP + 4 Malonyl-acyl-carrierprotein- ⇌ 4 CO2 + 4 3-Oxohexanoyl-[acp] + 15 ACP  (cytosol)

87. glycerol-3-phosphate acyltransferase (C14:0), EC 2.3.1.15
   Glycerol-3-phosphate + Myristoyl-ACP ⇌ 1-tetradecanoyl-sn-glycerol 3-phosphate + ACP  (cytosol)

88. 1-tetradecanoyl-sn-glycerol 3-phosphate O-acyltransferase (n-C14:0), EC 2.3.1.51
   1-tetradecanoyl-sn-glycerol 3-phosphate + H+ + Myristoyl-ACP ⇌ 1,2-ditetradecanoyl-sn-glycerol 3-phosphate + ACP  (cytosol)

89. diacylglycerol kinase (n-C14:0), EC 2.7.1.107
   1,2-Diacyl-sn-glycerol ditetradecanoyl + ATP ⇌ ADP + 1,2-ditetradecanoyl-sn-glycerol 3-phosphate  (cytosol)

90. ATP:N-acetyl-D-glucosamine 1-phosphotransferase, EC 2.7.1.162
   ATP + N-Acetyl-beta-D-glucosamine ⇌ 2-acetamido-2-deoxy-1-O-phosphonato-alpha-D-glucopyranose + ADP + H+  (cytosol)
   Genes: mro:MROS_1678

91. Dolichyl-Diphosphooligosaccharide:Protein-L-Asparagine Oligopolysaccharidotransferase, EC 2.4.1.119, 2.4.99.18
   Protein asparagine + Oligosaccharide-PP-Dol ⇌ Glycoprotein with the oligosaccharide chain attached by N-glycosyl linkage to protein L-asparagine + Dolichyl diphosphate  (cytosol)
   Genes: ndv:NDEV_0103

92. Biotin Synthase
   Dethiobiotin + 2 S ⇌ H+ + BIOT + H2S  (cytosol)

93. Cofactor Pool
   0.005 Na+ + 0.005 K+ + 0.005 BIOT + 0.005 PAN + 0.005 Pyridoxol + 0.005 Folate + 0.005 Nicotinamide + 0.005 ABEE + 0.005 Riboflavin + 0.005 Thiamin + 0.005 Co2+ + 0.005 Mn2+ + 0.005 Mg + 0.005 Ca2+ + 0.005 Fe2+ + 0.005 Cl- + 0.005 Acetyl-CoA + 0.0005 CoA + 0.0005 FAD + 0.005 NAD + 0.005 NADH + 0.005 NADP + 0.005 NADPH + 0.005 ATP + 0.005 ADP + 0.5 Phosphate + 0.005 PPi + 0.005 GTP + 0.005 GDP → Cofactor Pool  (cytosol)

94. DNA replication
   dATP + 0.5 dCTP + TTP + 0.5 dGTP + 4 ATP + H2O → DNA replication + 4 ADP + 4 Phosphate + PPi  (cytosol)

95. Ferrochelatase, mitochondrial
   Protoporphyrin ⇌ Heme  (cytosol)

96. CDP diacylglycerol inositon 3-phosphatidyltransferase
   CDP-1,2-dihexadecanoylglycerol + L-Inositol ⇌ CMP + H+ + 1-Phosphatidyl-myo-inositol  (cytosol)

97. phospholipase C
   1-Phosphatidyl-myo-inositol + H2O ⇌ 1,2-Diacyl-sn-glycerol dihexadecanoyl + H+ + Inositol 1-phosphate  (cytosol)

98. palmitoyl-UDP-glucosyltransferase (monoglucosyl)
   UDP-glucose + 1,2-Diacyl-sn-glycerol dihexadecanoyl ⇌ UDP + Monoglucosyl-1,2 dipalmitoylglycerol  (cytosol)

99. palmitoyl-UDP-glucosyltransferase (diglucosyl)
   Monoglucosyl-1,2 dipalmitoylglycerol + UDP-glucose ⇌ Diglucosyl-1,2 dipalmitoylglycerol + UDP  (cytosol)

100. rxn06477
   Cycloartenol ⇌ Zymosterol  (cytosol)

101. rxn03190, EC 1.1.1.170, 1.1.1.270, 1.14.13.72
   2 CO2 + Zymosterol → 6 NADPH + 6 O2 + 6 H+  (cytosol)

102. Sodium Pump, EC 3.6.3.9, 7.2.2.l
   H2O [extracellular] + 2 K+ [extracellular] + ATP [cytosol] + 3 Na+ [extracellular] ⇌ ADP [cytosol] + Phosphate [cytosol] + H+ [cytosol] + 2 K+ [cytosol] + 3 Na+ [cytosol]

103. acyl-CoA:malonyl-CoA C-acyltransferase (decarboxylating, oxoacyl-, EC 2.3.1.161
   Dihydromonacolin L → 11 NADPH + S-Adenosyl-L-methionine + Acetyl-CoA + 10 H+ + 8 Malonyl-CoA  (cytosol)

104. S-Adenosyl-L-methionine:tRNA (guanine-N1-)-methyltransferase
   S-Adenosyl-L-methionine + tRNA guanine ⇌ S-Adenosyl-homocysteine + tRNA containing N1-methylguanine + H+  (cytosol)
   Genes: aos:AXE84_09245 or ane:AN27039_2179

105. S-adenosyl-L-methionine:rRNA (guanine-N2-)-methyltransferase, EC 2.1.1.171, 2.1.1.172, 2.1.1.173
   rRNA + S-Adenosyl-L-methionine ⇌ rRNA containing N2-methylguanine + S-Adenosyl-homocysteine  (cytosol)
   Genes: dsf:UWK_00711 or jme:EEW87_005580 or ane:AN27039_3079 or ane:AN27039_3053 or tce:A3L02_00740 or lxy:O159_26620

106. S-adenosyl-L-methionine:rRNA (guanine-N1-)-methyltransferase, EC 2.1.1.187, 2.1.1.188, 2.1.1.51
   S-Adenosyl-L-methionine + rRNA ⇌ rRNA containing N1-methylguanine + S-Adenosyl-homocysteine  (cytosol)
   Genes: lse:F1C12_01495

107. Glycine/Sarcosine/Dimethylglycine N-Methyltransferase, EC 2.1.1.162
   3 S-Adenosyl-L-methionine + Glycine ⇌ 3 S-Adenosyl-homocysteine + 3 H+ + BET  (cytosol)

108. Octanoyl [Acp] Sulfur Sulfurtransferase
   2 S + S-Adenosyl-L-methionine + Octanoyl-ACP ⇌ L-Methionine + H+ + 5'-Deoxyadenosine + Lipoyl-ACP  (cytosol)
   Genes: ane:AN27039_2492

109. Protein N6 Octanoyl Lysine Sulfur Sulfurtransferase
   S-Adenosyl-L-methionine + 2 S + Protein N6-(octanoyl)lysine ⇌ L-Methionine + H+ + 5'-Deoxyadenosine + Protein N6-(lipoyl)lysine  (cytosol)
   Genes: ane:AN27039_2492

110. anaerobic magnesium-protoporphyrin IX monomethyl ester cyclase, EC 1.21.98.3
   H2O + 3 S-Adenosyl-L-methionine + Mg-Protoporphyrin IX 13-monomethyl ester ⇌ 3 L-Methionine + 4 H+ + 3 5'-Deoxyadenosine + Divinylprotochlorophyllide  (cytosol)

111. lipoate synthase
   2 S-Adenosyl-L-methionine + Octanoyl-ACP ⇌ 2 L-Methionine + 2 5'-Deoxyadenosine + Lipoyl-ACP  (cytosol)

112. Phosphatidylglycerol synthase (n-C16:0), EC 2.7.8.5
   Glycerol-3-phosphate + CDP-1,2-dihexadecanoylglycerol ⇌ CMP + Phosphatidylglycerophosphate dihexadecanoyl  (cytosol)

113. 3-isopropylmalate dehydrogenase
   NAD + 2-Isopropylmalate → NADH + CO2 + 4MOP  (cytosol)

114. myristoyl-UDP-glucosyltransferase (monoglucosyl)
   UDP-glucose + 1,2-Diacyl-sn-glycerol ditetradecanoyl ⇌ UDP + Monoglucosyl-1,2 dimyristoylglycerol  (cytosol)

115. myristoyl-UDP-glucosyltransferase (diglucosyl)
   UDP-glucose + Monoglucosyl-1,2 dimyristoylglycerol ⇌ UDP + Diglucosyl-1,2 dimyristoylglycerol  (cytosol)

116. stearoyl-1-acylglycerol-3-phosphate O-acyltransferase, EC 2.3.1.51
   1-octadecanoyl-sn-glycerol 3-phosphate + H+ + strcoa ⇌ CoA + 1,2-dioctadecanoyl-sn-glycerol 3-phosphate  (cytosol)

117. cardiolipin hydrolase (periplasm, n-C18:0)
   cardiolipin tetraoctadecanoyl + H2O ⇌ 1,2-dioctadecanoyl-sn-glycerol 3-phosphate + Phosphatidylglycerol dioctadecanoyl  (cytosol)

118. cardiolipin synthase (periplasmic, n-C18:0)
   2 Phosphatidylglycerol dioctadecanoyl ⇌ cardiolipin tetraoctadecanoyl + Glycerol  (cytosol)

119. rxn42256_c, EC 2.3.1.6
   CoA → Acetyl-CoA + Choline  (cytosol)

120. Choline:oxygen 1-oxidoreductase, EC 1.1.3.17
   2 Choline + O2 → 2 Betaine aldehyde + 2 H2O  (cytosol)

121. RXN-10033
   NH3 + H+ + 5-Dehydroquinate → 4 H2O + ABEE  (cytosol)

122. Aminotransferase
   L-Tryptophan + 4-methylthio 2-oxobutyrate → L-Methionine + p-hydroxyphenylpyruvate  (cytosol)

123. JM_Cre_737
   ⇌ ATP + ADP  (cytosol)

124. CITRULLINASE-RXN
   Citrulline → CO2 + NH3 + Ornithine  (cytosol)

125. Nitrite:(acceptor) oxidoreductase, EC 1.7.99.4
   Nitrite + 2 Cytochrome c3+ + H2O ⇌ 2 Cytochrome c2+ + Nitrate + 3 H+  (cytosol)
   Genes: aos:AXE84_08165 or aos:AXE84_08175 or ane:AN27039_1895 or mtu:Rv1736c or ane:AN27039_1890 or aos:AXE84_08180

126. Cytochrome C Oxidase, EC 1.7.2.1, 1.9.3.1
   O2 + 4 H+ + 4 Cytochrome c2+ ⇌ 2 H2O + 4 Cytochrome c3+  (cytosol)
   Genes: hhy:Halhy_4875